One subsystem of 28188.26 (emmamglass/PATHGENN), a genome-scale metabolic model of Capnocytophaga canimorsus: 64 reactions and 48 genes.
The model file names no subsystems; reactions are grouped by the subsystem or pathway that their identifiers have in BiGG, VMH, KEGG or MetaCyc, so a group may be only a fragment of its pathway.
Gene identifiers with a prefix, such as nev:NTE_02277, appear to be sequence matches in KEGG and can belong to other species.

reaction | equation | compartment | EC | gene rule | PMID
P1,P4-Bis(5'-Uridyl)-Tetraphosphate Uridylohydrolase | UppppU + H2O → UTP + UMP + H+ | cytosol | 3.6.1.17 | nev:NTE_02277 | -
CTP synthase | H2O + ATP + L-Glutamine + UTP → ADP + Phosphate + L-Glutamate + CTP + 2 H+ | cytosol | 6.3.4.2 | ccm:Ccan_11480 or hhm:BN341_18130 | -
ATP:CDP phosphotransferase | ATP + CDP ⇌ ADP + CTP | cytosol | 2.7.4.6 | ccm:Ccan_04170 | -
Utp:Ammonia Ligase (Adp-Forming) | ATP + NH3 + UTP → ADP + Phosphate + CTP + 2 H+ | cytosol | 6.3.4.2 | ccm:Ccan_11480 or hhm:BN341_18130 | -
UTP:cytidine 5'-phosphotransferase | UTP + Cytidine ⇌ UDP + CMP + H+ | cytosol | 2.7.1.48 | ccm:Ccan_09630 | -
UTP:uridine 5'-phosphotransferase | UTP + Uridine ⇌ UDP + H+ + UMP | cytosol | 2.7.1.48 | ccm:Ccan_09630 | -
Ump Kinase | ATP + H+ + UMP ⇌ ADP + UDP | cytosol | 2.7.4.14, 2.7.4.22, 2.7.4.4 | ccm:Ccan_05560 or ccm:Ccan_05500 | -
Rxnqt-4150 | H2O + UMP → Phosphate + Uridine | cytosol | 3.1.3.5 | aio:EXH44_09750 or hpaa:E5Q53_03080 or ccm:Ccan_10790 or pmq:PM3016_5940 or ori:Q785_02475 or ccm:Ccan_11810 | -
Uridine:Phosphate Alpha-D-Ribosyltransferase | Uridine + Phosphate ⇌ Uracil + Ribose 1-phosphate | cytosol | 2.4.2.2, 2.4.2.3 | ccm:Ccan_19670 | -
deoxyuridine:orthophosphate 2-deoxy-D-ribosyltransferase | Deoxyuridine + Phosphate ⇌ Uracil + deoxyribose-1-phosphate | cytosol | 2.4.2.1, 2.4.2.23, 2.4.2.3 | ccm:Ccan_20750 or ccm:Ccan_19670 | -
UMP diphosphorylase | Uracil + PRPP → PPi + H+ + UMP | cytosol | 2.4.2.9 | ccm:Ccan_09680 or ccm:Ccan_21960 or ccm:Ccan_14870 | -
ATP:uridine 5'-phosphotransferase | ATP + Uridine ⇌ ADP + H+ + UMP | cytosol | 2.7.1.48 | tlt:OCC_10494 or ccm:Ccan_09630 | -
ITP:uridine 5'-phosphotransferase | ITP + Uridine ⇌ H+ + IDP + UMP | cytosol | 2.7.1.48 | ccm:Ccan_09630 | -
ITP:cytidine 5'-phosphotransferase | ITP + Cytidine ⇌ CMP + H+ + IDP | cytosol | 2.7.1.48 | ccm:Ccan_09630 | -
dUTP:uridine 5'-phosphotransferase | Uridine + dUTP ⇌ H+ + UMP + dUDP | cytosol | 2.7.1.48 | ccm:Ccan_09630 | -
dGTP:uridine 5'-phosphotransferase | dGTP + Uridine ⇌ H+ + UMP + dGDP | cytosol | 2.7.1.48 | ccm:Ccan_09630 | -
GTP:uridine 5'-phosphotransferase | GTP + Uridine ⇌ GDP + H+ + UMP | cytosol | 2.7.1.48 | ccm:Ccan_09630 | -
dCTP:uridine 5'-phosphotransferase | Uridine + dCTP ⇌ H+ + UMP + dCDP | cytosol | 2.7.1.48 | ccm:Ccan_09630 | -
dTTP:uridine 5'-phosphotransferase | Uridine + TTP ⇌ H+ + UMP + dTDP | cytosol | 2.7.1.48 | ccm:Ccan_09630 | -
dATP:uridine 5'-phosphotransferase | dATP + Uridine ⇌ H+ + UMP + dADP | cytosol | 2.7.1.48 | ccm:Ccan_09630 | -
dATP:cytidine 5'-phosphotransferase | dATP + Cytidine ⇌ CMP + H+ + dADP | cytosol | 2.7.1.48 | ccm:Ccan_09630 | -
dTTP:cytidine 5'-phosphotransferase | TTP + Cytidine ⇌ dTDP + CMP + H+ | cytosol | 2.7.1.48 | ccm:Ccan_09630 | -
Dtdp Phosphotransferase | ATP + dTDP ⇌ ADP + TTP | cytosol | 2.7.4.6 | ccm:Ccan_04170 | -
ATP:dTMP phosphotransferase | ATP + H+ + dTMP ⇌ ADP + dTDP | cytosol | 2.7.4.12, 2.7.4.13, 2.7.4.9 | - | -
2'-Deoxycytidine diphosphate:oxidized-thioredoxin 2'-oxidoreductase | CDP + trdrd ⇌ dCDP + H2O + trdox | cytosol | 1.17.4.1 | ccm:Ccan_11500 or ccm:Ccan_11490 | -
Cytidylate Kinase | dCMP + ATP + H+ ⇌ ADP + dCDP | cytosol | 2.7.4.14, 2.7.4.25 | ccm:Ccan_05560 | -
dCTP:cytidine 5'-phosphotransferase | dCTP + Cytidine ⇌ CMP + H+ + dCDP | cytosol | 2.7.1.48 | ccm:Ccan_09630 | -
Dcdp Phosphotransferase | ATP + dCDP ⇌ ADP + dCTP | cytosol | 2.7.4.6 | ccm:Ccan_04170 | -
2'-Deoxyuridine 5'-diphosphate:oxidized-thioredoxin | UDP + trdrd ⇌ dUDP + H2O + trdox | cytosol | 1.17.4.1 | ccm:Ccan_11500 or ccm:Ccan_11490 | -
dUTP:cytidine 5'-phosphotransferase | dUTP + Cytidine ⇌ CMP + H+ + dUDP | cytosol | 2.7.1.48 | ccm:Ccan_09630 | -
Dudp Phosphotransferase | ATP + dUDP ⇌ ADP + dUTP | cytosol | 2.7.4.6 | ccm:Ccan_04170 | -
Dutp Pyrophosphatase | dUTP + H2O → PPi + 2 H+ + dUMP | cytosol | 3.6.1.19, 3.6.1.23 | ccm:Ccan_09550 or pbq:C3V37_07720 or ccm:Ccan_17020 or ccm:Ccan_12140 | -
ATP:deoxyuridine 5'-phosphotransferase | ATP + Deoxyuridine ⇌ dUMP + ADP + H+ | cytosol | 2.7.1.21 | ccm:Ccan_20530 | -
5'-Nucleotidase (Dump) | H2O + dUMP → Phosphate + Deoxyuridine | cytosol | 3.1.3.5 | aio:EXH44_09750 or hpaa:E5Q53_03080 or ccm:Ccan_10790 or pmq:PM3016_5940 or ori:Q785_02475 or ccm:Ccan_11810 | -
Deoxycytidine aminohydrolase | H2O + H+ + Deoxycytidine ⇌ NH3 + Deoxyuridine | cytosol | 3.5.4.14, 3.5.4.5 | ccm:Ccan_17660 or dau:Daud_2046 | -
Dcmp Aminohydrolase | H2O + H+ + dCMP ⇌ NH3 + dUMP | cytosol | 3.5.4.12 | ccm:Ccan_15560 | -
5,10-Methylenetetrahydrofolate:dUMP C-methyltransferase | 5-10-Methylenetetrahydrofolate + dUMP → dTMP + Dihydrofolate | cytosol | 2.1.1.45 | ccm:Ccan_02200 | -
ATP:thymidine 5'-phosphotransferase | Thymidine + ATP ⇌ dTMP + ADP + H+ | cytosol | 2.7.1.21 | ccm:Ccan_20530 | -
5'-nucleotidase (dTMP) | H2O + dTMP → Phosphate + Thymidine | cytosol | 3.1.3.35, 3.1.3.5 | aio:EXH44_09750 or hpaa:E5Q53_03080 or ccm:Ccan_10790 or pmq:PM3016_5940 or ori:Q785_02475 or ccm:Ccan_11810 | -
Thioredoxin Reductase (Nadph) | NADPH + H+ + trdox ⇌ NADP + trdrd | cytosol | 1.6.4.5, 1.8.1.9 | ccm:Ccan_04190 or ccm:Ccan_01690 or tfa:BW733_11380 or git:C6V83_10585 or mye:AB431_13555 | -
dGTP:cytidine 5'-phosphotransferase | dGTP + Cytidine ⇌ CMP + H+ + dGDP | cytosol | 2.7.1.48 | ccm:Ccan_09630 | -
5,6-Dihydrouracil:NAD+ oxidoreductase | Hydrouracil + NAD ⇌ NADH + H+ + Uracil | cytosol | 1.3.1.1 | gmc:GY4MC1_2335 | -
Cytidine Deaminase | H2O + H+ + Cytidine ⇌ NH3 + Uridine | cytosol | 3.5.4.5 | ccm:Ccan_17660 or dau:Daud_2046 | -
ATP:UDP phosphotransferase | ATP + UDP ⇌ ADP + UTP | cytosol | 2.7.4.6 | ccm:Ccan_04170 | -
Cytidylate Kinase | CMP + ATP + H+ ⇌ ADP + CDP | cytosol | 2.7.4.14, 2.7.4.25 | ccm:Ccan_05560 | -
OPRT | Orotidylic acid + PPi + H+ ⇌ Orotate + PRPP | cytosol | 2.4.2.10 | ccm:Ccan_14940 | -
(S)-dihydroorotate:quinone oxidoreductase | S-Dihydroorotate + Chinone ⇌ Orotate + Quinol | cytosol | 1.3.5.2 | ccm:Ccan_07000 | -
Cytidine-5'-Monophosphate Phosphohydrolase | H2O + CMP → Cytidine + Phosphate | cytosol | 3.1.3.5, 3.1.3.91 | aio:EXH44_09750 or hpaa:E5Q53_03080 or ccm:Ccan_10790 or pmq:PM3016_5940 or ori:Q785_02475 or ccm:Ccan_11810 | -
ATP:cytidine 5'-phosphotransferase | ATP + Cytidine ⇌ ADP + CMP + H+ | cytosol | 2.7.1.-, 2.7.1.213, 2.7.1.48 | tlt:OCC_10494 or ccm:Ccan_09630 | -
GTP:cytidine 5'-phosphotransferase | GTP + Cytidine ⇌ GDP + CMP + H+ | cytosol | 2.7.1.-, 2.7.1.48 | ccm:Ccan_09630 | -
ODCase | H+ + Orotidylic acid → CO2 + UMP | cytosol | 4.1.1.23 | ccm:Ccan_08430 | -
CARBPSYN-RXN | H2O + 2 ATP + L-Glutamine + H2CO3 → Carbamoylphosphate + 2 ADP + Phosphate + L-Glutamate + 2 H+ | cytosol | 6.3.5.5 | haxi:HAALTHF_04080n or ccm:Ccan_04690 or ccm:Ccan_06250 | -
ASPCARBTRANS-RXN | L-Aspartate + Carbamoylphosphate → Phosphate + H+ + N-Carbamoyl-L-aspartate | cytosol | 2.1.3.2 | ccm:Ccan_14860 | -
Dihydroorotase | N-Carbamoyl-L-aspartate + H+ ⇌ S-Dihydroorotate + H2O | cytosol | 3.5.2.3 | ccm:Ccan_10340 or ccm:Ccan_03130 | -
5,6-Dihydrothymine:NAD+ oxidoreductase | Dihydrothymine + NAD ⇌ Thymine + NADH + H+ | cytosol | 1.3.1.1 | gmc:GY4MC1_2335 | -
Beta-ureidopropionase | 3-Ureidopropanoate + H2O + 2 H+ → CO2 + NH3 + beta-Alanine | cytosol | 3.5.1.6 | spik:EXU85_16150 | -
3-Ureidoisobutyrate amidohydrolase | 3-Ureidoisobutyrate + H2O + 2 H+ → L-3-Amino-isobutyrate + CO2 + NH3 | cytosol | 3.5.1.6 | spik:EXU85_16150 | -
Atp:2'-Deoxy-5-Hydroxymethylcytidine-5'-Diphosphate Phosphotransferase | 2'-Deoxy-5-hydroxymethylcytidine-5'-diphosphate + ATP ⇌ 2'-Deoxy-5-hydroxymethylcytidine-5'-triphosphate + ADP | cytosol | 2.7.4.6 | ccm:Ccan_04170 | -
2',3'-Cyclic UMP 3'-nucleotidohydrolase | 2',3'-Cyclic UMP + H2O ⇌ 3'-UMP + H+ | cytosol | 3.1.4.16 | pmq:PM3016_5940 or ova:OBV_40530 | -
3'-nucleotidase (3'-UMP) | H2O + 3'-UMP → Phosphate + Uridine | cytosol | 3.1.3.6 | pmq:PM3016_5940 or ova:OBV_40530 | -
2',3'-Cyclic CMP 3'-nucleotidohydrolase | 2',3'-Cyclic CMP + H2O ⇌ 3'-CMP + H+ | cytosol | 3.1.4.16 | pmq:PM3016_5940 or ova:OBV_40530 | -
3'-nucleotidase (3'-cMP) | H2O + 3'-CMP → Phosphate + Cytidine | cytosol | 3.1.3.6 | pmq:PM3016_5940 or ova:OBV_40530 | -
ATP:deoxycitidine 5'-phosphotransferase | Deoxycytidine + ATP ⇌ ADP + H+ + dCMP | cytosol | 2.7.1.145, 2.7.1.74 | ccm:Ccan_15510 or tlt:OCC_10494 | -
5'-Nucleotidase (Dcmp) | H2O + dCMP → Phosphate + Deoxycytidine | cytosol | 3.1.3.-, 3.1.3.5 | aio:EXH44_09750 or hpaa:E5Q53_03080 or ccm:Ccan_10790 or pmq:PM3016_5940 or ori:Q785_02475 or ccm:Ccan_11810 | -

Genes: ccm:Ccan_20750, ccm:Ccan_19670, nev:NTE_02277, ccm:Ccan_11500, ccm:Ccan_11490, ccm:Ccan_20530, ccm:Ccan_05560, ccm:Ccan_05500, ccm:Ccan_15510, tlt:OCC_10494, ccm:Ccan_10340, ccm:Ccan_03130, ccm:Ccan_04190, ccm:Ccan_01690, tfa:BW733_11380, git:C6V83_10585, mye:AB431_13555, ccm:Ccan_14940, aio:EXH44_09750, hpaa:E5Q53_03080, ccm:Ccan_10790, pmq:PM3016_5940, ori:Q785_02475, ccm:Ccan_11810, ccm:Ccan_08430, ccm:Ccan_09680, ccm:Ccan_21960, ccm:Ccan_14870, haxi:HAALTHF_04080n, ccm:Ccan_04690, ccm:Ccan_06250, ccm:Ccan_15560, ccm:Ccan_09630, ccm:Ccan_02200, ccm:Ccan_09550, pbq:C3V37_07720, ccm:Ccan_17020, ccm:Ccan_12140, ccm:Ccan_11480, hhm:BN341_18130, gmc:GY4MC1_2335, spik:EXU85_16150, ccm:Ccan_04170, ccm:Ccan_14860, ova:OBV_40530, ccm:Ccan_17660, dau:Daud_2046, ccm:Ccan_07000

Subsystem: Pyrimidine metabolism